adenine and adenosine salvage I in an organism or community that the file does not name
Subsystem of agita_genomic (mishakula-group/Dechloromonas_agitata_GSM), a genome-scale metabolic model of an organism or community that the file does not name. It holds 13 reactions and 2 genes.

reaction | equation | compartment | EC | gene rule | PMID
PUNP1: Adenosine:phosphate alpha-D-ribosyltransferase | Phosphate-c0 + Adenosine-c0 <-> Adenine-c0 + Ribose 1-phosphate-c0 | cytosol | 2.4.2.1 | NZ_KI912532_1_2317037_2317753 | -
ADPT: AMP:diphosphate phospho-D-ribosyltransferase | Adenine-c0 + PRPP-c0 -> PPi-c0 + H+-c0 + AMP-c0 | cytosol | 2.4.2.8 | - | -
PUNP2: Deoxyadenosine:orthophosphate ribosyltransferase | Phosphate-c0 + Deoxyadenosine-c0 <-> Adenine-c0 + deoxyribose-1-phosphate-c0 | cytosol | 2.4.2.1 | NZ_KI912532_1_2317037_2317753 | -
PUNP4: Deoxyguanosine:orthophosphate ribosyltransferase | Phosphate-c0 + Deoxyguanosine-c0 <-> Guanine-c0 + deoxyribose-1-phosphate-c0 | cytosol | 2.4.2.1 | NZ_KI912532_1_2083391_2083699 or NZ_KI912532_1_2317037_2317753 | -
DURIPP: deoxyuridine:orthophosphate 2-deoxy-D-ribosyltransferase | Phosphate-c0 + Deoxyuridine-c0 <-> Uracil-c0 + deoxyribose-1-phosphate-c0 | cytosol | 2.4.2.1 | NZ_KI912532_1_2083391_2083699 or NZ_KI912532_1_2317037_2317753 | -
PUNP6: Deoxyinosine:orthophosphate ribosyltransferase | Phosphate-c0 + Deoxyinosine-c0 <-> HYXN-c0 + deoxyribose-1-phosphate-c0 | cytosol | 2.4.2.1 | NZ_KI912532_1_2083391_2083699 or NZ_KI912532_1_2317037_2317753 | -
PUNP5: inosine:phosphate alpha-D-ribosyltransferase | Phosphate-c0 + Inosine-c0 <-> Ribose 1-phosphate-c0 + HYXN-c0 | cytosol | 2.4.2.1 | NZ_KI912532_1_2317037_2317753 | -
PUNP3: guanosine:phosphate alpha-D-ribosyltransferase | Phosphate-c0 + Guanosine-c0 <-> Ribose 1-phosphate-c0 + Guanine-c0 | cytosol | 2.4.2.1 | NZ_KI912532_1_2317037_2317753 | -
GPAR: GMP:diphosphate 5-phospho-alpha-D-ribosyltransferase | PRPP-c0 + Guanine-c0 -> PPi-c0 + H+-c0 + GMP-c0 | cytosol | 2.4.2.8 | - | -
PUNP8: purine-nucleoside:phosphate ribosyltransferase | Phosphate-c0 + Nebularine-c0 <-> Ribose 1-phosphate-c0 + Purine-c0 | cytosol | 2.4.2.1 | NZ_KI912532_1_2317037_2317753 | -
PNP: N-Ribosylnicotinamide:orthophosphate ribosyltransferase | Phosphate-c0 + N-Ribosylnicotinamide-c0 -> H+-c0 + Ribose 1-phosphate-c0 + Nicotinamide-c0 | cytosol | 2.4.2.1 | NZ_KI912532_1_2317037_2317753 | -
NP1: Nicotinate D-ribonucleoside:orthophosphate ribosyltransferase | Phosphate-c0 + Nicotinate D-ribonucleoside-c0 -> H+-c0 + Ribose 1-phosphate-c0 + Niacin-c0 | cytosol | 2.4.2.1 | NZ_KI912532_1_2317037_2317753 | -
PUNP7: Xanthosine:orthophosphate ribosyltransferase | Phosphate-c0 + Xanthosine-c0 -> Ribose 1-phosphate-c0 + XAN-c0 | cytosol | 2.4.2.1 | NZ_KI912532_1_2317037_2317753 | -

Genes: NZ_KI912532_1_2317037_2317753, NZ_KI912532_1_2083391_2083699